# Dioxin degradation - Acinetobacter sp. LoGeW2-3
KEGG pathway acig00621
Organism: Acinetobacter sp. LoGeW2-3 (Prokaryotes > Bacteria > other Gammaproteobacteria > Acinetobacter)
The steps and any description are KEGG's general ones. This genome's genes are matched to them by orthology.
Only part of this genome's gene assignments is listed here.
Class: Metabolism > Xenobiotics biodegradation and metabolism

Dioxins and dioxin-like compounds, including PCDDs, PCDFs and PCBs, are persistent organic pollutants (POPs) that are resistant to environmental degradation. However, POPs can be degraded by certain microorganisms with acquisition of a novel set of enzymes, such as biphenyl degradation by Paraburkholderia xenovorans LB400 involving four novel enzymes encoded in operon-like structures. DDT, another POP, and carbazol are also known to be degraded in similar pathways.

## Reactions
2-Hydroxy-2,4-pentadienoate => 4-Hydroxy-2-oxopentanoate. 2-Hydroxy-2,4-pentadienoate + H2O <=> 4-Hydroxy-2-oxopentanoate (R02601, EC 4.2.1.80). Catalysed by 2-keto-4-pentenoate hydratase: BS636_03605, BS636_11010.
4-Hydroxy-2-oxopentanoate => Pyruvate + Acetaldehyde. Acetaldehyde + Pyruvate <=> 4-Hydroxy-2-oxopentanoate (R00750, EC 4.1.3.39). Catalysed by 4-hydroxy 2-oxovalerate aldolase: dmpG (BS636_11020); 4-hydroxy-2-oxovalerate/4-hydroxy-2-oxohexanoate aldolase: dmpG (BS636_03595).
Acetaldehyde => Acetyl-CoA. Acetaldehyde + CoA + NAD+ <=> Acetyl-CoA + NADH + H+ (R00228, EC 1.2.1.10). Catalysed by acetaldehyde dehydrogenase: BS636_11015.
